Path2Models BMID000000142169: Peptidoglycan biosynthesis
Organism: Corynebacterium ulcerans 0102
14 reactions and 10 genes.
The model assigns no subsystems; reactions are grouped by the KEGG pathway of their KEGG reaction, so a group may be only a fragment of its pathway. Arrows are two-way because the pipeline did not curate directions.

- H(+) + UDP-N-acetylmuramoyl-L-alanyl-D-glutamyl-6-carboxy-L-lysyl-D-alanyl-D-alanine + ADP + phosphate <-> UDP-N-acetylmuramoyl-L-alanyl-D-gamma-glutamyl-meso-2,6-diaminoheptanedioate(4-) + ATP + D-alanyl-D-alanine in the intracellular. UDP-N-acetylmuramoyl-L-alanyl-D-glutamyl-meso-2,6-diaminoheptanedioate:D-alanyl-D-alanine ligase(ADP-forming) (EC 6.3.2.10, 6.3.2.15), encoded by CULC0102_1634.
- H(+) + D-alanyl-D-alanine + ADP + phosphate <-> 2 D-alanine zwitterion + ATP in the intracellular. D-alanine:D-alanine ligase (ADP-forming) (EC 6.3.2.4), encoded by CULC0102_1089.
- H(+) + ADP + UDP-N-acetyl-alpha-D-muramoyl-L-alanyl-gamma-D-glutamyl-L-lysyl-D-alanyl-D-alanine + phosphate <-> ATP + D-alanyl-D-alanine + UDP-N-acetylmuramoyl-L-alanyl-D-gamma-glutamyl-L-lysine(3-) in the intracellular. UDP-N-acetylmuramoyl-L-alanyl-D-glutamyl-L-lysine:alanyl-D-alanine ligase (ADP-forming) (EC 6.3.2.10), encoded by CULC0102_1634.
- H(+) + UDP-N-acetylmuramoyl-L-alanyl-D-gamma-glutamyl-meso-2,6-diaminoheptanedioate(4-) + ADP + phosphate <-> ATP + meso-2,6-diaminopimelic acid dizwitterion + UDP-N-acetylmuramoyl-L-alanyl-D-glutamate(4-) in the intracellular. UDP-N-acetylmuramoyl-L-alanyl-D-glutamate:(L)-meso-2,6-diaminoheptanedioate gamma-ligase (ADP-forming) (EC 6.3.2.13), encoded by CULC0102_1635.
- H(+) + ADP + phosphate + UDP-N-acetylmuramoyl-L-alanyl-D-glutamate(4-) <-> UDP-N-acetylmuramoyl-L-alaninate(3-) + ATP + D-glutamate in the intracellular. UDP-N-acetylmuramoyl-L-alanine:D-glutamate ligase(ADP-forming) (EC 6.3.2.9), encoded by CULC0102_1632.
- H(+) + UDP-N-acetylmuramoyl-L-alaninate(3-) + ADP + phosphate <-> ATP + L-alanine zwitterion + UDP-N-acetyl-alpha-D-muramate in the intracellular. UDP-N-acetylmuramate:L-alanine ligase (ADP-forming) (EC 6.3.2.8), encoded by CULC0102_1629.
- H(+) + NADH(2-) + UDP-N-acetyl-3-O-(1-carboxylatovinyl)-alpha-D-glucosamine <-> UDP-N-acetyl-alpha-D-muramate + NAD(+) in the intracellular. UDP-N-acetylmuramate:NADP+ oxidoreductase (EC 1.1.1.158), encoded by CULC0102_0348.
- H(+) + UDP-N-acetyl-3-O-(1-carboxylatovinyl)-alpha-D-glucosamine + NADPH <-> NADP(+) + UDP-N-acetyl-alpha-D-muramate in the intracellular. UDP-N-acetylmuramate:NADP+ oxidoreductase (EC 1.1.1.158), encoded by CULC0102_0348.
- H2O + Undecaprenyl diphosphate <-> H(+) + ditrans,octacis-undecaprenyl phosphate + phosphate in the intracellular. undecaprenyl-diphosphate phosphohydrolase (EC 3.6.1.27), encoded by CULC0102_1234.
- undecaprenyldiphosphonato-N-acetylmuramoyl-L-alanyl-D-gamma-glutamyl-L-lysyl-D-alanyl-D-alanine + UMP(2-) <-> UDP-N-acetyl-alpha-D-muramoyl-L-alanyl-gamma-D-glutamyl-L-lysyl-D-alanyl-D-alanine + ditrans,octacis-undecaprenyl phosphate in the intracellular. UDPMurAc(oyl-L-Ala-D-gamma-Glu-L-Lys-D-Ala-D-Ala):undecaprenyl-phosphate phospho-N-acetylmuramoyl-pentapeptide-transferase (EC 2.7.8.13), encoded by CULC0102_1633.
- UDP-N-acetylmuramoyl-L-alanyl-D-glutamyl-6-carboxy-L-lysyl-D-alanyl-D-alanine + ditrans,octacis-undecaprenyl phosphate <-> N-acetylmuramoyl-L-alanyl-D-glutamyl-meso-2,6-diaminopimelyl-D-alanyl-D-alanine-diphosphoundecaprenol + UMP(2-) in the intracellular. UDP-N-acetylmuramoyl-L-alanyl-gamma-D-glutamyl-meso-2,6-diaminopimeloyl-D-alanyl-D-alanine:undecaprenyl-phosphate phospho-N-acetylmuramoyl-pentapeptide-transferase (EC 2.7.8.13), encoded by CULC0102_1633.
- H(+) + N-acetylmuramoyl-L-alanyl-D-glutamyl-meso-2,6-diaminopimelyl-D-alanyl-D-alanine-diphosphoundecaprenyl-N-acetylglucosamine + UDP <-> N-acetylmuramoyl-L-alanyl-D-glutamyl-meso-2,6-diaminopimelyl-D-alanyl-D-alanine-diphosphoundecaprenol + UDP-N-acetyl-alpha-D-glucosamine(2-) in the intracellular. UDP-N-acetyl-D-glucosamine:undecaprenyl-diphospho-N-acetylmuramoyl-L-alanyl-gamma-D-glutamyl-meso-2,6-diaminopimeloyl-D-alanyl-D-alanine 4-beta-N-acetylglucosaminlytransferase (EC 2.4.1.227), encoded by CULC0102_1630.
- UDP-N-acetyl-alpha-D-glucosamine(2-) + phosphoenolpyruvate <-> UDP-N-acetyl-3-O-(1-carboxylatovinyl)-alpha-D-glucosamine + phosphate in the intracellular. Phosphoenolpyruvate:UDP-N-acetyl-D-glucosamine 1-carboxyvinyl-transferase (EC 2.5.1.7), encoded by CULC0102_1912.
- H(+) + undecaprenyldiphosphonato-N-acetyl-(N-acetylglucosaminyl)muramoyl-L-alanyl-gamma-D-glutamyl-L-lysyl-D-alanyl-D-alanine + UDP <-> undecaprenyldiphosphonato-N-acetylmuramoyl-L-alanyl-D-gamma-glutamyl-L-lysyl-D-alanyl-D-alanine + UDP-N-acetyl-alpha-D-glucosamine(2-) in the intracellular. UDP-N-acetyl-D-glucosamine:N-acetyl-alpha-D-muramyl(oyl-L-Ala-gamma-D-Glu-L-Lys-D-Ala-D-Ala)-diphosphoundecaprenol 4-beta-N-acetylglucosaminlytransferase (EC 2.4.1.227), encoded by CULC0102_1630.

Genes: CULC0102_1634, CULC0102_1635, CULC0102_1629, CULC0102_1632, CULC0102_1089, CULC0102_1912, CULC0102_0348, CULC0102_1234, CULC0102_1630, CULC0102_1633